Primary bile acid biosynthesis in Ligilactobacillus agilis
Subsystem of Lactobacillus agilis strain UMNLA4 (Tjmoutinho/Lactobacillus), a genome-scale metabolic model of Ligilactobacillus agilis. It holds 6 reactions and 4 genes.
The model file names no subsystems; reactions are grouped by the subsystem or pathway that their identifiers have in BiGG, VMH, KEGG or MetaCyc, so a group may be only a fragment of its pathway.

- H2O + Taurochenodeoxycholate <=> Taurine + Chenodiol in the cytosol. chenodeoxycholoyltaurine amidohydrolase (EC 3.5.1.24, 3.5.1.74), encoded by 1601_._13_._peg_._1593 or 1601_._13_._peg_._557.
- H2O + Taurocholate <=> Taurine + Cholate in the cytosol. Taurocholate amidohydrolase (EC 3.5.1.24), encoded by 1601_._13_._peg_._1593 or 1601_._13_._peg_._557.
- H2O + Glycocholate <=> Glycine + Cholate in the cytosol. Glycocholate amidohydrolase (EC 3.5.1.24), encoded by 1601_._13_._peg_._1593 or 1601_._13_._peg_._557.
- H2O + Glycochenodeoxycholate <=> Glycine + Chenodiol in the cytosol. Glycochenodeoxycholate amidohydrolase (EC 3.5.1.24), encoded by 1601_._13_._peg_._1593 or 1601_._13_._peg_._557.
- Propionyl-CoA + Choloyl-CoA <=> CoA + 3alpha,7alpha,12alpha-Trihydroxy-5beta-24-oxocholestanoyl-CoA in the cytosol. 3alpha,7alpha,12alpha-trihydroxy-5beta-cholanoyl-CoA:propanoyl-CoA C-acyltransferase (EC 2.3.1.176), encoded by 1601_._13_._peg_._1284 or 1601_._13_._peg_._950.
- Propionyl-CoA + Chenodeoxycholoyl-CoA <=> CoA + 3alpha,7alpha-Dihydroxy-5beta-24-oxocholestanoyl-CoA in the cytosol. Propanoyl-CoA:acetyl-CoA C-acyltransferase (EC 2.3.1.176), encoded by 1601_._13_._peg_._1284 or 1601_._13_._peg_._950.